Pentose and glucuronate interconversions in Cutibacterium acnes HL086PA1
Subsystem of AGORA2 Cutibacterium acnes HL086PA1, a genome-scale metabolic model of Cutibacterium acnes HL086PA1, version 2.01. It holds 16 reactions and 24 genes.

1. D-Arabinonate hydro-lyase
   D-Arabinonate <=> 2-Dehydro-3-deoxy-D-xylonate + H2O  (cytosol)
   Genes: WP_002519867.1

2. L-arabinose isomerase, EC 5.3.1.4
   L-arabinose <=> L-Ribulose  (cytosol)
   Genes: HMPREF9591_RS10225 or HMPREF9591_RS08025 or HMPREF9591_RS06560

3. GDP-L-galactose phosphorylase
   phosphate + GDP-L-galactose <=> D-galactopyranose 1-phosphate + GDP + H+  (cytosol)
   Genes: WP_002522771.1

4. L-Galactono-1,4-lactone:oxygen 3-oxidoreductase
   L-Galactono-1,4-lactone + O2 <=> L-ascorbate + Hydrogen peroxide + H+  (cytosol)
   Genes: WP_002547745.1 or WP_002519988.1

5. D-Galactono-1,4-lactone hydroxyacylhydrolase
   gamma-D-Galactonolactone + H2O <=> D-Galactonate + H+  (cytosol)
   Genes: WP_002524074.1

6. ATP:D-galacturonate 1-phosphotransferase
   ATP + D-Galacturonate <=> ADP + D-Galacturonate 1-phosphate  (cytosol)
   Genes: WP_002515978.1

7. Mannonate oxidoreductase, EC 1.1.1.57
   D-Mannonate + NAD+ <=> D-Fructuronate + H+ + NADH  (cytosol)
   Genes: HMPREF9591_RS08185

8. D-mannonate hydrolyase, EC 4.2.1.8
   D-Mannonate => 2-Dehydro-3-deoxy-D-gluconate + H2O  (cytosol)
   Genes: WP_002515832.1 or HMPREF9591_RS08190

9. 2-dehydro-3-deoxygluconokinase, EC 2.7.1.178, 2.7.1.45
   2-Dehydro-3-deoxy-D-gluconate + ATP => 2-Dehydro-3-deoxy-D-gluconate 6-phosphate + ADP + H+  (cytosol)
   Genes: HMPREF9591_RS10570

10. L-ribulose-5-phosphate 3-epimerase, EC 5.1.3.22, 5.-.-.-
   L-Ribulose 5-phosphate <=> L-Xylulose 5-phosphate  (cytosol)
   Genes: 765093.3.1931_38.peg

11. L-ribulose-phosphate 4-epimerase, EC 5.1.3.4
   L-Ribulose 5-phosphate <=> D-xylulose 5-phosphate(2-)  (cytosol)
   Genes: HMPREF9591_RS08200 or WP_002517932.1 or HMPREF9591_RS04015 or WP_002515754.1

12. UDP galactose:undecaprenyl-phosphate galactose phosphotransferase
   Undecaprenyl phosphate + UDP-D-galactose(2-) <=> alpha-D-Galactosyl-diphosphoundecaprenol + UMP  (cytosol)
   Genes: HMPREF9591_RS10675

13. UDP-glucose 4,6-hydro-lyase (UDP-4-dehydro-6-deoxy-D-glucose-forming)
   UDPglucose <=> H2O + UDP-4-dehydro-6-deoxy-D-glucose  (cytosol)
   Genes: HMPREF9591_RS08190 or WP_002515832.1

14. UDPglucoseNAD+ oxidoreductase, EC 1.1.1.22
   H2O + 2 NAD+ + UDPglucose <=> 3 H+ + 2 NADH + UDP-D-glucuronate  (cytosol)
   Genes: HMPREF9591_RS05335 or WP_002515177.1

15. UDPglucuronate 4-epimerase
   UDP-D-glucuronate <=> UDPgalacturonate  (cytosol)
   Genes: WP_002513611.1

16. xylose isomerase, EC 5.3.1.5
   aldehydo-D-xylose <=> D-xylulose  (cytosol)
   Genes: HMPREF9591_RS06295 or WP_002516362.1

Genes: WP_002519867.1, HMPREF9591_RS10225, HMPREF9591_RS08025, HMPREF9591_RS06560, HMPREF9591_RS10570, WP_002522771.1, WP_002547745.1, WP_002519988.1, WP_002524074.1, WP_002515978.1, HMPREF9591_RS08185, WP_002515832.1, HMPREF9591_RS08190, 765093.3.1931_38.peg, HMPREF9591_RS08200, WP_002517932.1, HMPREF9591_RS04015, WP_002515754.1, HMPREF9591_RS10675, HMPREF9591_RS05335, WP_002515177.1, WP_002513611.1, HMPREF9591_RS06295, WP_002516362.1